Amino sugar and nucleotide sugar metabolism in Brucella abortus (strain S19)
Subsystem of Path2Models BMID000000140837, a genome-scale metabolic model of Brucella abortus (strain S19). It holds 31 reactions and 44 genes.
The model assigns no subsystems; reactions are grouped by the KEGG pathway of their KEGG reaction, so a group may be only a fragment of its pathway. Arrows are two-way because the pipeline did not curate directions.

- H(+) + GDP-4-dehydro-6-deoxy-alpha-D-mannose(2-) + NADPH ⇌ GDP-beta-L-fucose(2-) + NADP(+) in the intracellular. GDP-L-fucose:NADP+ 4-oxidoreductase (3,5-epimerizing) (EC 1.1.1.271), encoded by BAbS19_II07420.
- H(+) + UDP-N-acetyl-3-O-(1-carboxylatovinyl)-alpha-D-glucosamine + NADPH ⇌ NADP(+) + UDP-N-acetyl-alpha-D-muramate in the intracellular. UDP-N-acetylmuramate:NADP+ oxidoreductase (EC 1.1.1.158), encoded by BAbS19_I13540 or MetaCyc_GHI6_1348_MONOMER.
- H(+) + NADH(2-) + UDP-N-acetyl-3-O-(1-carboxylatovinyl)-alpha-D-glucosamine ⇌ UDP-N-acetyl-alpha-D-muramate + NAD(+) in the intracellular. UDP-N-acetylmuramate:NADP+ oxidoreductase (EC 1.1.1.158), encoded by BAbS19_I13540.
- H2O + UDP-D-glucose(2-) + 2 NAD(+) ⇌ 3 H(+) + 2 NADH(2-) + UDP-alpha-D-glucuronate(3-) in the intracellular. UDP-glucose:NAD+ 6-oxidoreductase (EC 1.1.1.22), encoded by BAbS19_II06470.
- H2O + GDP-4-dehydro-6-deoxy-alpha-D-mannose(2-) ⇌ GDP-alpha-D-mannose in the intracellular. GDP-mannose 4,6-hydro-lyase (GDP-4-dehydro-6-deoxy-D-mannose-forming) (EC 4.2.1.47), encoded by BAbS19_I05110 or MetaCyc_GHI6_504_MONOMER.
- H(+) + GTP + alpha-D-mannose 1-phosphate(2-) ⇌ diphosphate(3-) + GDP-alpha-D-mannose in the intracellular. GTP:alpha-D-mannose-1-phosphate guanylyltransferase (EC 2.7.7.13), encoded by BAbS19_I05240 or BAbS19_II07920 or MetaCyc_GHI6_2838_MONOMER or MetaCyc_GHI6_517_MONOMER.
- H(+) + GDP-alpha-D-mannose + phosphate ⇌ H(+) + GDP(2-) + alpha-D-mannose 1-phosphate(2-) in the intracellular. GDP:D-mannose-1-phosphate guanylyltransferase (EC 2.7.7.22), encoded by BAbS19_I05240 or BAbS19_II07920 or MetaCyc_GHI6_2838_MONOMER or MetaCyc_GHI6_517_MONOMER.
- alpha-D-mannose 1-phosphate(2-) ⇌ D-mannopyranose 6-phosphate(2-) in the intracellular. D-mannose 6-phosphate 1,6-phosphomutase (EC 5.4.2.8), encoded by BAbS19_I05230 or BAbS19_II07910 or MetaCyc_GHI6_2837_MONOMER or MetaCyc_GHI6_516_MONOMER.
- 2 H(+) + D-mannopyranose 6-phosphate(2-) + Protein histidine ⇌ D-mannopyranose + Protein N(pi)-phospho-L-histidine in the intracellular. Protein-N(pai)-phosphohistidine:sugar N(pai)-phosphotransferase (EC 2.7.1.69), encoded by BAbS19_I19620.
- H(+) + D-mannopyranose 6-phosphate(2-) + ADP ⇌ D-mannopyranose + ATP in the intracellular. ATP:D-mannose 6-phosphotransferase (EC 2.7.1.1, 2.7.1.7), encoded by BAbS19_I19620.
- beta-D-fructofuranose 6-phosphate(2-) ⇌ D-mannopyranose 6-phosphate(2-) in the intracellular. D-mannose-6-phosphate aldose-ketose-isomerase (EC 5.3.1.8), encoded by BAbS19_I05250 or MetaCyc_GHI6_2838_MONOMER or MetaCyc_GHI6_517_MONOMER or MetaCyc_GHI6_518_MONOMER.
- H(+) + diphosphate(3-) + UDP-D-glucose(2-) ⇌ H(+) + UTP (3-) + alpha-D-glucose 1-phosphate(2-) in the intracellular. UTP:alpha-D-glucose-1-phosphate uridylyltransferase (EC 2.7.7.9), encoded by BAbS19_II00650 or MetaCyc_GHI6_2122_MONOMER.
- alpha-D-glucose 6-phosphate(2-) ⇌ alpha-D-glucose 1-phosphate(2-) in the intracellular. alpha-D-Glucose 1-phosphate 1,6-phosphomutase (EC 5.4.2.10, 5.4.2.2, 5.4.2.5, 5.4.2.6, 5.4.2.8), encoded by BAbS19_I00530 or MetaCyc_GHI6_54_MONOMER.
- alpha-D-galactose 1-phosphate(2-) + UDP-D-glucose(2-) ⇌ alpha-D-glucose 1-phosphate(2-) + UDP-alpha-D-galactose in the intracellular. UDP-glucose:alpha-D-galactose-1-phosphate uridylyltransferase (EC 2.7.7.12), no gene assigned.
- UDP-D-glucose(2-) ⇌ UDP-alpha-D-galactose in the intracellular. UDP-glucose 4-epimerase (EC 5.1.3.2), encoded by BAbS19_I06870 or BAbS19_I10090 or BAbS19_II06490 or MetaCyc_GHI6_2696_MONOMER or MetaCyc_GHI6_679_MONOMER.
- H(+) + diphosphate(3-) + UDP-N-acetyl-alpha-D-glucosamine(2-) ⇌ H(+) + UTP (3-) + N-acetyl-alpha-D-glucosamine 1-phosphate(2-) in the intracellular. UTP:N-acetyl-alpha-D-glucosamine-1-phosphate uridylyltransferase (EC 2.7.7.23), encoded by BAbS19_II06140 or MetaCyc_GHI6_2660_MONOMER.
- H(+) + CoA + N-acetyl-alpha-D-glucosamine 1-phosphate(2-) ⇌ acetyl-CoA(4-) + alpha-D-glucosamine 1-phosphate(1-) in the intracellular. Acetyl-CoA:D-glucosamine-1-phosphate N-acetyltransferase (EC 2.3.1.157), encoded by BAbS19_II06140 or MetaCyc_GHI6_2660_MONOMER.
- H(+) + CoA + N-acetyl-D-glucosamine 6-phosphate ⇌ acetyl-CoA(4-) + 2-ammonio-2-deoxy-D-glucopyranose 6-phosphate(1-) in the intracellular. acetyl-CoA:D-glucosamine-6-phosphate N-acetyltransferase (EC 2.3.1.4), encoded by BAbS19_II03070.
- L-glutamine zwitterion + beta-D-fructofuranose 6-phosphate(2-) ⇌ 2-ammonio-2-deoxy-D-glucopyranose 6-phosphate(1-) + L-glutamate in the intracellular. L-glutamine:D-fructose-6-phosphate isomerase (deaminating) (EC 2.6.1.16), encoded by BAbS19_II03060 or BAbS19_II06150 or MetaCyc_GHI6_2661_MONOMER.
- H2O + N-acetyl-D-glucosamine 6-phosphate ⇌ acetate + 2-ammonio-2-deoxy-D-glucopyranose 6-phosphate(1-) in the intracellular. N-Acetyl-D-glucosamine-6-phosphate amidohydrolase (EC 3.5.1.25), encoded by BAbS19_II03070 or MetaCyc_GHI6_2356_MONOMER.
- alpha-D-glucosamine 1-phosphate(1-) ⇌ 2-ammonio-2-deoxy-D-glucopyranose 6-phosphate(1-) in the intracellular. D-Glucosamine 1-phosphate 1,6-phosphomutase (EC 5.4.2.10, 5.4.2.2), encoded by BAbS19_I15920 or MetaCyc_GHI6_1591_MONOMER.
- H2O + 2-ammonio-2-deoxy-D-glucopyranose 6-phosphate(1-) ⇌ NH4(+) + beta-D-fructofuranose 6-phosphate(2-) in the intracellular. D-glucosamine-6-phosphate aminohydrolase (ketol isomerizing) (EC 3.5.99.6), encoded by BAbS19_II03060 or BAbS19_II06150.
- beta-D-fructofuranose 6-phosphate(2-) ⇌ alpha-D-glucose 6-phosphate(2-) in the intracellular. alpha-D-Glucose 6-phosphate ketol-isomerase (EC 5.3.1.9), encoded by BAbS19_I02860 or MetaCyc_GHI6_281_MONOMER.
- H(+) + alpha-D-glucose 6-phosphate(2-) + ADP ⇌ ATP + alpha-D-glucose in the intracellular. ATP:alpha-D-glucose 6-phosphotransferase (EC 2.7.1.1, 2.7.1.2), encoded by BAbS19_II09360.
- an oligophosphate + alpha-D-glucose ⇌ an oligophosphate + alpha-D-glucose 6-phosphate(2-) in the intracellular. Polyphosphate:D-glucose 6-phosphotransferase (EC 2.7.1.63), encoded by BAbS19_II09360.
- H(+) + ADP + beta-D-fructofuranose 6-phosphate(2-) ⇌ beta-D-fructofuranose + ATP in the intracellular. ATP:D-fructose 6-phosphotransferase (EC 2.7.1.1, 2.7.1.4), encoded by BAbS19_I01070.
- UDP-N-acetyl-alpha-D-glucosamine(2-) + phosphoenolpyruvate ⇌ UDP-N-acetyl-3-O-(1-carboxylatovinyl)-alpha-D-glucosamine + phosphate in the intracellular. Phosphoenolpyruvate:UDP-N-acetyl-D-glucosamine 1-carboxyvinyl-transferase (EC 2.5.1.7), encoded by BAbS19_I02620 or MetaCyc_GHI6_256_MONOMER.
- N-acetyl-D-glucosamine 6-phosphate ⇌ N-acetyl-D-mannosamine-6-phosphate in the intracellular. N-Acetyl-D-glucosamine 6-phosphate 2-epimerase (EC 5.1.3.9), encoded by BAbS19_II07490 or MetaCyc_GHI6_2795_MONOMER.
- H(+) + N-acetyl-D-mannosamine-6-phosphate + ADP ⇌ ATP + N-acetyl-alpha-D-mannosamine in the intracellular. ATP:N-acyl-D-mannosamine 6-phosphotransferase (EC 2.7.1.59, 2.7.1.60), encoded by BAbS19_II07490 or MetaCyc_GHI6_2795_MONOMER.
- N,N'-diacetylchitobiose + H2O ⇌ 2 N-acetyl-D-glucosamine in the intracellular. chitobiose N-acetylglucosaminohydrolase (EC 3.2.1.52), encoded by BAbS19_I08380.
- (R)-lactate + N-acetyl-D-glucosamine 6-phosphate ⇌ N-acetyl-beta-muramate 6-phosphate + H2O in the intracellular. N-acetylmuramate 6-phosphate hydro-lyase (N-acetyl-D-glucosamine 6-phosphate forming) (EC 4.2.1.126), no gene assigned.